Path2Models BMID000000142138: Isoquinoline alkaloid biosynthesis
Organism: Francisella tularensis subsp. holarctica F92
2 reactions and 2 genes.
The model assigns no subsystems; reactions are grouped by the KEGG pathway of their KEGG reaction, so a group may be only a fragment of its pathway. Arrows are two-way because the pipeline did not curate directions.

1. L-tyrosine:2-oxoglutarate aminotransferase, EC 2.6.1.1, 2.6.1.5, 2.6.1.57, 2.6.1.9
   2-oxoglutarate + L-tyrosine zwitterion <-> 3-(4-hydroxyphenyl)pyruvate + L-glutamate  (intracellular)
   Genes: F92_02090 or F92_04345

2. L-Tyrosine:oxygen oxidoreductase (deaminating), EC 1.4.3.2
   H(+) + H2O + dioxygen + L-tyrosine zwitterion <-> H(+) + NH4(+) + 3-(4-hydroxyphenyl)pyruvate + hydrogen peroxide  (intracellular)
   Genes: F92_02090 or F92_04345

Genes: F92_02090, F92_04345